A KEGG organism pathway
Organism: Mycobacterium tuberculosis BT1 (Prokaryotes > Bacteria > Actinomycetota > Mycobacterium)
Genes are placed on KEGG's reference pathway by orthology. The organism may not use every step.

Genes:
- uvrD1 (HKBT1_0999): ATP-dependent DNA helicase II [K03657; EC 5.6.2.4]
- uvrD2 (HKBT1_3369): putative ATP dependent DNA helicase UvrD2 [K03657; EC 5.6.2.4]
- HKBT1_3373: UvrD/Rep family helicase [K03657; EC 5.6.2.4]
- xseA (HKBT1_1174): exodeoxyribonuclease VII large subunit [K03601; EC 3.1.11.6]
- xseB (HKBT1_1173): exodeoxyribonuclease VII small subunit [K03602; EC 3.1.11.6]
- ssb (HKBT1_0059): single-strand binding protein [K03111]
- HKBT1_2617: hypothetical protein [K03111]
- dnaE (HKBT1_1648): DNA polymerase III subunit alpha [K02337; EC 2.7.7.7]
- dnaN (HKBT1_0004): DNA polymerase subunit III beta [K02338; EC 2.7.7.7]
- dnaZX (HKBT1_3927): DNA polymerase III subunits gamma and tau [K02343; EC 2.7.7.7]
- HKBT1_2547: hypothetical protein [K02340; EC 2.7.7.7]
- HKBT1_3846: DNA polymerase III subunit delta' [K02341; EC 2.7.7.7]
- HKBT1_2311: hypothetical protein [K02342; EC 2.7.7.7]
- dnaQ (HKBT1_3917): DNA polymerase III subunit epsilon [K02342; EC 2.7.7.7]
- ligA (HKBT1_3166): NAD-dependent DNA ligase LigA [K01972; EC 6.5.1.2]

Name of this pathway: Mismatch repair - Mycobacterium tuberculosis BT1
KEGG pathway mtut03430
Class: Genetic Information Processing > Replication and repair

DNA mismatch repair (MMR) is a highly conserved biological pathway that plays a key role in maintaining genomic stability. MMR corrects DNA mismatches generated during DNA replication, thereby preventing mutations from becoming permanent in dividing cells. MMR also suppresses homologous recombination and was recently shown to play a role in DNA damage signaling. Defects in MMR are associated with genome-wide instability, predisposition to certain types of cancer including HNPCC, resistance to certain chemotherapeutic agents, and abnormalities in meiosis and sterility in mammalian systems. The Escherichia coli MMR pathway has been extensively studied and is well characterized. In E. coli, the mismatch-activated MutS-MutL-ATP complex licenses MutH to incise the nearest unmethylated GATC sequence. UvrD and an exonuclease generate a gap. This gap is filled by pol III and DNA ligase. The GATC sites are then methylated by Dam. Several human MMR proteins have been identified based on their homology to E. coli MMR proteins. These include human homologs of MutS and MutL. Although E. coli MutS and MutL proteins are homodimers, human MutS and MutL homologs are heterodimers. The role of hemimethylated dGATC sites as a signal for strand discrimination is not conserved from E. coli to human. Human MMR is presumed to be nick-directed in vivo, and is thought to discriminate daughter and template strands using a strand-specific nick.
